Sphingolipid metabolism in Saccharomyces cerevisiae S288C
Subsystem of Model Exported from COBRA Toolbox (hongzhonglu/yeast_GEM_multi_omics_analysis), a genome-scale metabolic model of Saccharomyces cerevisiae S288C. It holds 69 reactions and 5 genes.

- 3-ketosphinganine + H+ + NADPH -> NADP(+) + sphinganine in the cytoplasm. 3-dehydrosphinganine reductase, encoded by TSC10 [YBR265W]. model.S(602,36) curated (PR #222)
- H2O + mannosylinositol phosphorylceramide A (C24) -> ceramide-1 (C24) + mannose-1D-myo-inositol 1-phosphate in the cytoplasm. IPS phospholipase C, encoded by ISC1 [YER019W].
- ceramide-1 (C24) + H+ + NADPH + oxygen -> ceramide-2' (C24) + H2O + NADP(+) in the cytoplasm. ceramide-1 hydroxylase (24C), encoded by SCS7 [YMR272C].
- H2O + mannosylinositol phosphorylceramide A (C26) -> ceramide-1 (C26) + mannose-1D-myo-inositol 1-phosphate in the cytoplasm. IPS phospholipase C, encoded by ISC1 [YER019W].
- ceramide-1 (C26) + H+ + NADPH + oxygen -> ceramide-2 (C26) + H2O + NADP(+) in the cytoplasm. ceramide-1 hydroxylase (26C), encoded by SUR2 [YDR297W].
- ceramide-2 (C26) + H+ + NADPH + oxygen -> ceramide-3 (C26) + H2O + NADP(+) in the cytoplasm. ceramide-3 synthase (26C), encoded by SCS7 [YMR272C].
- ceramide-3 (C26) + H+ + NADPH + oxygen -> ceramide-4 (C26) + H2O + NADP(+) in the cytoplasm. ceramide-4 synthase (26C), encoded by SCS7 [YMR272C].
- ceramide-1 (C26) + H+ + NADPH + oxygen -> ceramide-2' (C26) + H2O + NADP(+) in the cytoplasm. ceramide-1 hydroxylase (26C), encoded by SCS7 [YMR272C].
- H2O + mannosylinositol phosphorylceramide B' (C24) -> ceramide-2' (C24) + mannose-1D-myo-inositol 1-phosphate in the cytoplasm. IPS phospholipase C, encoded by ISC1 [YER019W].
- H2O + mannosylinositol phosphorylceramide B' (C26) -> ceramide-2' (C26) + mannose-1D-myo-inositol 1-phosphate in the cytoplasm. IPS phospholipase C, encoded by ISC1 [YER019W].
- H2O + mannosylinositol phosphorylceramide B (C24) -> ceramide-2 (C24) + mannose-1D-myo-inositol 1-phosphate in the cytoplasm. IPS phospholipase C, encoded by ISC1 [YER019W].
- ceramide-2 (C24) + H+ + NADPH + oxygen -> ceramide-3 (C24) + H2O + NADP(+) in the cytoplasm. ceramide-3 synthase (24C), encoded by SCS7 [YMR272C].
- ceramide-3 (C24) + H+ + NADPH + oxygen -> ceramide-4 (C24) + H2O + NADP(+) in the cytoplasm. ceramide-4 synthase (24C), encoded by SCS7 [YMR272C].
- H2O + mannosylinositol phosphorylceramide B (C26) -> ceramide-2 (C26) + mannose-1D-myo-inositol 1-phosphate in the cytoplasm. IPS phospholipase C, encoded by ISC1 [YER019W].
- H2O + mannosylinositol phosphorylceramide C (C24) -> ceramide-3 (C24) + mannose-1D-myo-inositol 1-phosphate in the cytoplasm. IPS phospholipase C, encoded by ISC1 [YER019W].
- H2O + mannosylinositol phosphorylceramide C (C26) -> ceramide-3 (C26) + mannose-1D-myo-inositol 1-phosphate in the cytoplasm. IPS phospholipase C, encoded by ISC1 [YER019W].
- H2O + mannosylinositol phosphorylceramide D (C24) -> ceramide-4 (C24) + mannose-1D-myo-inositol 1-phosphate in the cytoplasm. IPS phospholipase C, encoded by ISC1 [YER019W].
- H2O + mannosylinositol phosphorylceramide D (C26) -> ceramide-4 (C26) + mannose-1D-myo-inositol 1-phosphate in the cytoplasm. IPS phospholipase C, encoded by ISC1 [YER019W].
- H2O + inositol phosphomannosylinositol phosphoceramide A (C24) -> ceramide-1 (C24) + mannose-(1D-myo-inositol 1-phosphate)2 in the cytoplasm. IPS phospholipase C, encoded by ISC1 [YER019W].
- H2O + inositol phosphomannosylinositol phosphoceramide A (C26) -> ceramide-1 (C26) + mannose-(1D-myo-inositol 1-phosphate)2 in the cytoplasm. IPS phospholipase C, encoded by ISC1 [YER019W].
- H2O + inositol phosphomannosylinositol phosphoceramide B' (C24) -> ceramide-2' (C24) + mannose-(1D-myo-inositol 1-phosphate)2 in the cytoplasm. IPS phospholipase C, encoded by ISC1 [YER019W].
- H2O + inositol phosphomannosylinositol phosphoceramide B' (C26) -> ceramide-2' (C26) + mannose-(1D-myo-inositol 1-phosphate)2 in the cytoplasm. IPS phospholipase C, encoded by ISC1 [YER019W].
- H2O + inositol phosphomannosylinositol phosphoceramide B (C24) -> ceramide-2 (C24) + mannose-(1D-myo-inositol 1-phosphate)2 in the cytoplasm. IPS phospholipase C, encoded by ISC1 [YER019W].
- H2O + inositol phosphomannosylinositol phosphoceramide B (C26) -> ceramide-2 (C26) + mannose-(1D-myo-inositol 1-phosphate)2 in the cytoplasm. IPS phospholipase C, encoded by ISC1 [YER019W].
- H2O + inositol phosphomannosylinositol phosphoceramide C (C24) -> ceramide-3 (C24) + mannose-(1D-myo-inositol 1-phosphate)2 in the cytoplasm. IPS phospholipase C, encoded by ISC1 [YER019W].
- H2O + inositol phosphomannosylinositol phosphoceramide C (C26) -> ceramide-3 (C26) + mannose-(1D-myo-inositol 1-phosphate)2 in the cytoplasm. IPS phospholipase C, encoded by ISC1 [YER019W].
- H2O + inositol phosphomannosylinositol phosphoceramide D (C24) -> ceramide-4 (C24) + mannose-(1D-myo-inositol 1-phosphate)2 in the cytoplasm. IPS phospholipase C, encoded by ISC1 [YER019W].
- H2O + inositol phosphomannosylinositol phosphoceramide D (C26) -> ceramide-4 (C26) + mannose-(1D-myo-inositol 1-phosphate)2 in the cytoplasm. IPS phospholipase C, encoded by ISC1 [YER019W].
- H2O + inositol-P-ceramide A (C24) -> 1D-myo-inositol 3-phosphate + ceramide-1 (C24) + 2 H+ in the cytoplasm. IPS phospholipase C, encoded by ISC1 [YER019W]. model.S(606,481) curated (PR #222)
- H2O + inositol-P-ceramide A (C26) -> 1D-myo-inositol 3-phosphate + ceramide-1 (C26) + 2 H+ in the cytoplasm. IPS phospholipase C, encoded by ISC1 [YER019W]. model.S(606,482) curated (PR #222)
- H2O + inositol-P-ceramide B' (C24) -> 1D-myo-inositol 3-phosphate + ceramide-2' (C24) + 2 H+ in the cytoplasm. IPS phospholipase C, encoded by ISC1 [YER019W]. model.S(606,483) curated (PR #222)
- H2O + inositol-P-ceramide B' (C26) -> 1D-myo-inositol 3-phosphate + ceramide-2' (C26) + 2 H+ in the cytoplasm. IPS phospholipase C, encoded by ISC1 [YER019W]. model.S(606,484) curated (PR #222)
- H2O + inositol-P-ceramide B (C24) -> 1D-myo-inositol 3-phosphate + ceramide-2 (C24) + 2 H+ in the cytoplasm. IPS phospholipase C, encoded by ISC1 [YER019W]. model.S(606,485) curated (PR #222)
- H2O + inositol-P-ceramide B (C26) -> 1D-myo-inositol 3-phosphate + ceramide-2 (C26) + 2 H+ in the cytoplasm. IPS phospholipase C, encoded by ISC1 [YER019W]. model.S(606,486) curated (PR #222)
- H2O + inositol-P-ceramide C (C24) -> 1D-myo-inositol 3-phosphate + ceramide-3 (C24) + 2 H+ in the cytoplasm. IPS phospholipase C, encoded by ISC1 [YER019W]. model.S(606,487) curated (PR #222)
- H2O + inositol-P-ceramide C (C26) -> 1D-myo-inositol 3-phosphate + ceramide-3 (C26) + 2 H+ in the cytoplasm. IPS phospholipase C, encoded by ISC1 [YER019W]. model.S(606,488) curated (PR #222)
- H2O + inositol-P-ceramide D (C24) -> 1D-myo-inositol 3-phosphate + ceramide-4 (C24) + 2 H+ in the cytoplasm. IPS phospholipase C, encoded by ISC1 [YER019W]. model.S(606,489) curated (PR #222)
- H2O + inositol-P-ceramide D (C26) -> 1D-myo-inositol 3-phosphate + ceramide-4 (C26) + 2 H+ in the cytoplasm. IPS phospholipase C, encoded by ISC1 [YER019W]. model.S(606,490) curated (PR #222)
- H2O + mannosylinositol phosphorylceramide A (C24) -> ceramide-1 (C24) + mannose-1D-myo-inositol 1-phosphate in the cytoplasm. IPS phospholipase C, encoded by ISC1 [YER019W].
- H2O + mannosylinositol phosphorylceramide A (C26) -> ceramide-1 (C26) + mannose-1D-myo-inositol 1-phosphate in the cytoplasm. IPS phospholipase C, encoded by ISC1 [YER019W].
- H2O + mannosylinositol phosphorylceramide B' (C24) -> ceramide-2' (C24) + mannose-1D-myo-inositol 1-phosphate in the cytoplasm. IPS phospholipase C, encoded by ISC1 [YER019W].
- H2O + mannosylinositol phosphorylceramide B' (C26) -> ceramide-2' (C26) + mannose-1D-myo-inositol 1-phosphate in the cytoplasm. IPS phospholipase C, encoded by ISC1 [YER019W].
- H2O + mannosylinositol phosphorylceramide B (C24) -> ceramide-2 (C24) + mannose-1D-myo-inositol 1-phosphate in the cytoplasm. IPS phospholipase C, encoded by ISC1 [YER019W].
- H2O + mannosylinositol phosphorylceramide B (C26) -> ceramide-2 (C26) + mannose-1D-myo-inositol 1-phosphate in the cytoplasm. IPS phospholipase C, encoded by ISC1 [YER019W].
- H2O + mannosylinositol phosphorylceramide C (C24) -> ceramide-3 (C24) + mannose-1D-myo-inositol 1-phosphate in the cytoplasm. IPS phospholipase C, encoded by ISC1 [YER019W].
- H2O + mannosylinositol phosphorylceramide C (C26) -> ceramide-3 (C26) + mannose-1D-myo-inositol 1-phosphate in the cytoplasm. IPS phospholipase C, encoded by ISC1 [YER019W].
- H2O + mannosylinositol phosphorylceramide D (C24) -> ceramide-4 (C24) + mannose-1D-myo-inositol 1-phosphate in the cytoplasm. IPS phospholipase C, encoded by ISC1 [YER019W].
- H2O + mannosylinositol phosphorylceramide D (C26) -> ceramide-4 (C26) + mannose-1D-myo-inositol 1-phosphate in the cytoplasm. IPS phospholipase C, encoded by ISC1 [YER019W].
- H2O + inositol phosphomannosylinositol phosphoceramide A (C24) -> ceramide-1 (C24) + mannose-(1D-myo-inositol 1-phosphate)2 in the cytoplasm. IPS phospholipase C, encoded by ISC1 [YER019W].
- H2O + inositol phosphomannosylinositol phosphoceramide A (C26) -> ceramide-1 (C26) + mannose-(1D-myo-inositol 1-phosphate)2 in the cytoplasm. IPS phospholipase C, encoded by ISC1 [YER019W].
- H2O + inositol phosphomannosylinositol phosphoceramide B' (C24) -> ceramide-2' (C24) + mannose-(1D-myo-inositol 1-phosphate)2 in the cytoplasm. IPS phospholipase C, encoded by ISC1 [YER019W].
- H2O + inositol phosphomannosylinositol phosphoceramide B' (C26) -> ceramide-2' (C26) + mannose-(1D-myo-inositol 1-phosphate)2 in the cytoplasm. IPS phospholipase C, encoded by ISC1 [YER019W].
- H2O + inositol phosphomannosylinositol phosphoceramide B (C24) -> ceramide-2 (C24) + mannose-(1D-myo-inositol 1-phosphate)2 in the cytoplasm. IPS phospholipase C, encoded by ISC1 [YER019W].
- H2O + inositol phosphomannosylinositol phosphoceramide B (C26) -> ceramide-2 (C26) + mannose-(1D-myo-inositol 1-phosphate)2 in the cytoplasm. IPS phospholipase C, encoded by ISC1 [YER019W].
- H2O + inositol phosphomannosylinositol phosphoceramide C (C24) -> ceramide-3 (C24) + mannose-(1D-myo-inositol 1-phosphate)2 in the cytoplasm. IPS phospholipase C, encoded by ISC1 [YER019W].
- H2O + inositol phosphomannosylinositol phosphoceramide C (C26) -> ceramide-3 (C26) + mannose-(1D-myo-inositol 1-phosphate)2 in the cytoplasm. IPS phospholipase C, encoded by ISC1 [YER019W].
- H2O + inositol phosphomannosylinositol phosphoceramide D (C24) -> ceramide-4 (C24) + mannose-(1D-myo-inositol 1-phosphate)2 in the cytoplasm. IPS phospholipase C, encoded by ISC1 [YER019W].
- H2O + inositol phosphomannosylinositol phosphoceramide D (C26) -> ceramide-4 (C26) + mannose-(1D-myo-inositol 1-phosphate)2 in the cytoplasm. IPS phospholipase C, encoded by ISC1 [YER019W].
- H2O + inositol-P-ceramide A (C24) -> 1D-myo-inositol 1-phosphate + ceramide-1 (C24) + 2 H+ in the cytoplasm. IPS phospholipase C, encoded by ISC1 [YER019W]. model.S(602,511) curated (PR #222)
- H2O + inositol-P-ceramide A (C26) -> 1D-myo-inositol 1-phosphate + ceramide-1 (C26) + 2 H+ in the cytoplasm. IPS phospholipase C, encoded by ISC1 [YER019W]. model.S(602,512) curated (PR #222)
- H2O + inositol-P-ceramide B' (C24) -> 1D-myo-inositol 1-phosphate + ceramide-2' (C24) + 2 H+ in the cytoplasm. IPS phospholipase C, encoded by ISC1 [YER019W]. model.S(602,513) curated (PR #222)
- H2O + inositol-P-ceramide B' (C26) -> 1D-myo-inositol 1-phosphate + ceramide-2' (C26) + 2 H+ in the cytoplasm. IPS phospholipase C, encoded by ISC1 [YER019W]. model.S(602,514) curated (PR #222)
- H2O + inositol-P-ceramide B (C24) -> 1D-myo-inositol 1-phosphate + ceramide-2 (C24) + 2 H+ in the cytoplasm. IPS phospholipase C, encoded by ISC1 [YER019W]. model.S(602,515) curated (PR #222)
- H2O + inositol-P-ceramide B (C26) -> 1D-myo-inositol 1-phosphate + ceramide-2 (C26) + 2 H+ in the cytoplasm. IPS phospholipase C, encoded by ISC1 [YER019W]. model.S(602,516) curated (PR #222)
- H2O + inositol-P-ceramide C (C24) -> 1D-myo-inositol 1-phosphate + ceramide-3 (C24) + 2 H+ in the cytoplasm. IPS phospholipase C, encoded by ISC1 [YER019W]. model.S(602,517) curated (PR #222)
- H2O + inositol-P-ceramide C (C26) -> 1D-myo-inositol 1-phosphate + ceramide-3 (C26) + 2 H+ in the cytoplasm. IPS phospholipase C, encoded by ISC1 [YER019W]. model.S(602,518) curated (PR #222)
- H2O + inositol-P-ceramide D (C24) -> 1D-myo-inositol 1-phosphate + ceramide-4 (C24) + 2 H+ in the cytoplasm. IPS phospholipase C, encoded by ISC1 [YER019W]. model.S(602,519) curated (PR #222)
- H2O + inositol-P-ceramide D (C26) -> 1D-myo-inositol 1-phosphate + ceramide-4 (C26) + 2 H+ in the cytoplasm. IPS phospholipase C, encoded by ISC1 [YER019W]. model.S(602,520) curated (PR #222)
- lignoceric acid + phytosphingosine -> ceramide-2 (C24) + H2O in the cytoplasm. phytoceramidase, encoded by YPC1 [YBR183W]. model.S(611,708) curated (PR #222)

Genes: TSC10, SCS7, SUR2, ISC1, YPC1